A KEGG organism pathway
Organism: Leisingera sp. M523 (Prokaryotes > Bacteria > Alphaproteobacteria > Leisingera)
Derived from the reference map by orthology, which does not show that the pathway is active here.

[Genes]
  K3557_04615: TolC family outer membrane protein [K12340]
  secD (K3557_07440): (GenBank) protein translocase subunit SecD [K03072]
  secF (K3557_07445): (GenBank) protein translocase subunit SecF [K03074]
  secE (K3557_16845): (GenBank) preprotein translocase subunit SecE [K03073]
  secG (K3557_04725): (GenBank) preprotein translocase subunit SecG [K03075]
  secY (K3557_16630): (GenBank) preprotein translocase subunit SecY [K03076]
  yajC (K3557_07435): (GenBank) preprotein translocase subunit YajC [K03210]
  yidC (K3557_16490): (GenBank) membrane protein insertase YidC [K03217]
  secA (K3557_19065): (GenBank) preprotein translocase subunit SecA [K03070; EC 7.4.2.8]
  ftsY (K3557_04875): (GenBank) signal recognition particle-docking protein FtsY [K03110]
  secB (K3557_18745): (GenBank) protein-export chaperone SecB [K03071]
  ffh (K3557_17260): (GenBank) signal recognition particle protein [K03106; EC 3.6.5.4]
  K3557_11230: twin-arginine translocase TatA/TatE family subunit [K03116]
  tatB (K3557_11225): (GenBank) Sec-independent protein translocase protein TatB [K03117]
  tatC (K3557_11220): (GenBank) twin-arginine translocase subunit TatC [K03118]

The pathway described above: Bacterial secretion system - Leisingera sp. M523
KEGG pathway leim03070
Class: Environmental Information Processing > Membrane transport
